Pathway: Carbon metabolism - Neisseria bacilliformis
KEGG pathway nbc01200
Organism: Neisseria bacilliformis (Prokaryotes > Bacteria > Betaproteobacteria > Neisseria)
Projected from a reference pathway through KEGG orthologs, so not all of it need apply to this organism.
Class: Pathway map

Carbon metabolism is the most basic aspect of life. This map presents an overall view of central carbon metabolism, where the number of carbons is shown for each compound denoted by a circle, excluding a cofactor (CoA, CoM, THF, or THMPT) that is replaced by an asterisk. The map contains carbon utilization pathways of glycolysis (map00010), pentose phosphate pathway (map00030), and citrate cycle (map00020), and six known carbon fixation pathways (map00710 and map00720) as well as some pathways of methane metabolism (map00680). The six carbon fixation pathways are: (1) reductive pentose phosphate cycle (Calvin cycle) in plants and cyanobacteria that perform oxygenic photosynthesis, (2) reductive citrate cycle in photosynthetic green sulfur bacteria and some chemolithoautotrophs, (3) 3-hydroxypropionate bi-cycle in photosynthetic green nonsulfur bacteria, two variants of 4-hydroxybutyrate pathways in Crenarchaeota called (4) hydroxypropionate-hydroxybutyrate cycle and (5) dicarboxylate-hydroxybutyrate cycle, and (6) reductive acetyl-CoA pathway in methanogenic bacteria.

Pentose phosphate pathway (Pentose phosphate cycle) (module M00004, complete in this genome):
1. beta-D-Glucose 6-phosphate => D-Glucono-1,5-lactone 6-phosphate. beta-D-Glucose 6-phosphate + NADP+ <=> D-Glucono-1,5-lactone 6-phosphate + NADPH + H+ (R02736, EC 1.1.1.363, 1.1.1.49). Catalysed by glucose-6-phosphate 1-dehydrogenase: zwf (H3L91_07430). Alternatively: beta-D-Glucose 6-phosphate + NAD+ <=> D-Glucono-1,5-lactone 6-phosphate + NADH + H+ (R10907, EC 1.1.1.363). Catalysed by glucose-6-phosphate 1-dehydrogenase: zwf.
2. D-Glucono-1,5-lactone 6-phosphate => 6-Phospho-D-gluconate. D-Glucono-1,5-lactone 6-phosphate + H2O <=> 6-Phospho-D-gluconate (R02035, EC 3.1.1.31). Catalysed by 6-phosphogluconolactonase: pgl (H3L91_04565).
3. 6-Phospho-D-gluconate => D-Ribulose 5-phosphate. 6-Phospho-D-gluconate + NADP+ <=> D-Ribulose 5-phosphate + CO2 + NADPH + H+ (R01528, EC 1.1.1.44). Catalysed by 6-phosphogluconate dehydrogenase: gnd (H3L91_00945). Alternatively: 6-Phospho-D-gluconate + NAD+ <=> D-Ribulose 5-phosphate + CO2 + NADH + H+ (R10221, EC 1.1.1.343). Catalysed by 6-phosphogluconate dehydrogenase: gnd.
4. D-Ribulose 5-phosphate <=> D-Xylulose 5-phosphate (R01529, EC 5.1.3.1). Catalysed by ribulose-phosphate 3-epimerase: rpe (H3L91_03355).
5. From the product of step 3: D-Ribulose 5-phosphate <=> D-Ribose 5-phosphate. D-Ribose 5-phosphate <=> D-Ribulose 5-phosphate (R01056, EC 5.3.1.6). Catalysed by ribose 5-phosphate isomerase A: rpiA (H3L91_01245).
6. D-Ribose 5-phosphate + D-Xylulose 5-phosphate <=> Sedoheptulose 7-phosphate + D-Glyceraldehyde 3-phosphate. Sedoheptulose 7-phosphate + D-Glyceraldehyde 3-phosphate <=> D-Ribose 5-phosphate + D-Xylulose 5-phosphate (R01641, EC 2.2.1.1). Catalysed by transketolase: tkt (H3L91_08445).
7. Sedoheptulose 7-phosphate + D-Glyceraldehyde 3-phosphate <=> D-Erythrose 4-phosphate + D-Fructose 6-phosphate (R08575, EC 2.2.1.2). Catalysed by transaldolase: tal (H3L91_02650).
8. D-Erythrose 4-phosphate + D-Xylulose 5-phosphate <=> D-Fructose 6-phosphate + D-Glyceraldehyde 3-phosphate. D-Fructose 6-phosphate + D-Glyceraldehyde 3-phosphate <=> D-Erythrose 4-phosphate + D-Xylulose 5-phosphate (R01067, EC 2.2.1.1). Catalysed by transketolase: tkt.
9. D-Fructose 6-phosphate <=> alpha-D-Glucose 6-phosphate. alpha-D-Glucose 6-phosphate <=> D-Fructose 6-phosphate (R13199, EC 5.3.1.9). Catalysed by glucose-6-phosphate isomerase: pgi (H3L91_11755).
10. alpha-D-Glucose 6-phosphate <=> beta-D-Glucose 6-phosphate (R02739, EC 5.3.1.9). Catalysed by glucose-6-phosphate isomerase: pgi.

Citrate cycle (TCA cycle, Krebs cycle) (module M00009, complete in this genome):
1. Acetyl-CoA + Oxaloacetate <=> Citrate. Citrate + CoA <=> Acetyl-CoA + H2O + Oxaloacetate (R00351, EC 2.3.3.1). Catalysed by citrate synthase: gltA (H3L91_08560).
2. Citrate => Isocitrate. Citrate <=> cis-Aconitate + H2O (R01325, EC 4.2.1.3). Catalysed by aconitate hydratase 2 / 2-methylisocitrate dehydratase: acnB (H3L91_05435). Then: Isocitrate <=> cis-Aconitate + H2O (R01900, EC 4.2.1.3). Catalysed by aconitate hydratase 2 / 2-methylisocitrate dehydratase: acnB. Alternatively: Citrate <=> Isocitrate (R01324, EC 4.2.1.3). Catalysed by aconitate hydratase 2 / 2-methylisocitrate dehydratase: acnB.
3. Isocitrate => 2-Oxoglutarate. Isocitrate + NADP+ <=> Oxalosuccinate + NADPH + H+ (R01899, EC 1.1.1.42). Catalysed by isocitrate dehydrogenase: icd (H3L91_06010). Then: Oxalosuccinate <=> 2-Oxoglutarate + CO2 (R00268, EC 1.1.1.42). Catalysed by isocitrate dehydrogenase: icd. Alternatively: Isocitrate + NADP+ <=> 2-Oxoglutarate + CO2 + NADPH + H+ (R00267, EC 1.1.1.42). Catalysed by isocitrate dehydrogenase: icd.
4. 2-Oxoglutarate + Enzyme N6-(lipoyl)lysine => [Dihydrolipoyllysine-residue succinyltransferase] S-succinyldihydrolipoyllysine. 2-Oxoglutarate + Thiamin diphosphate <=> 3-Carboxy-1-hydroxypropyl-ThPP + CO2 (R00621, EC 1.2.4.2). Catalysed by 2-oxoglutarate dehydrogenase E1 component: H3L91_08555. Then: 3-Carboxy-1-hydroxypropyl-ThPP + Enzyme N6-(lipoyl)lysine <=> [Dihydrolipoyllysine-residue succinyltransferase] S-succinyldihydrolipoyllysine + Thiamin diphosphate (R03316, EC 1.2.4.2). Catalysed by 2-oxoglutarate dehydrogenase E1 component: H3L91_08555. Alternatively: 2-Oxoglutarate + Enzyme N6-(lipoyl)lysine <=> [Dihydrolipoyllysine-residue succinyltransferase] S-succinyldihydrolipoyllysine + CO2 (R01700, EC 1.2.4.2). Catalysed by 2-oxoglutarate dehydrogenase E1 component: H3L91_08555.
5. [Dihydrolipoyllysine-residue succinyltransferase] S-succinyldihydrolipoyllysine => Succinyl-CoA + Enzyme N6-(dihydrolipoyl)lysine. Succinyl-CoA + Enzyme N6-(dihydrolipoyl)lysine <=> CoA + [Dihydrolipoyllysine-residue succinyltransferase] S-succinyldihydrolipoyllysine (R02570, EC 2.3.1.61). Catalysed by 2-oxoglutarate dehydrogenase E2 component (dihydrolipoamide succinyltransferase): odhB (H3L91_08550).
6. Enzyme N6-(dihydrolipoyl)lysine => Enzyme N6-(lipoyl)lysine. Enzyme N6-(dihydrolipoyl)lysine + NAD+ <=> Enzyme N6-(lipoyl)lysine + NADH + H+ (R07618, EC 1.8.1.4). Catalysed by dihydrolipoyl dehydrogenase: H3L91_02380, lpdA (H3L91_06155), lpdA (H3L91_08545).
7. Succinyl-CoA <=> Succinate. Succinyl-CoA + Acetate <=> Acetyl-CoA + Succinate (R10343, EC 2.8.3.18). Catalysed by succinyl-CoA:acetate CoA-transferase: H3L91_08835.
8. Succinate <=> Fumarate. Quinone + Succinate <=> Hydroquinone + Fumarate (R02164, EC 1.3.5.1). Catalysed by succinate dehydrogenase flavoprotein subunit: sdhA (H3L91_08575); succinate dehydrogenase iron-sulfur subunit: H3L91_08570; succinate dehydrogenase cytochrome b subunit: sdhC (H3L91_08585); succinate dehydrogenase membrane anchor subunit: sdhD (H3L91_08580).
9. Fumarate <=> (S)-Malate. (S)-Malate <=> Fumarate + H2O (R01082, EC 4.2.1.2). Catalysed by fumarate hydratase, class II: fumC (H3L91_02670).
10. (S)-Malate <=> Oxaloacetate. (S)-Malate + NAD+ <=> Oxaloacetate + NADH + H+ (R00342, EC 1.1.1.37). Catalysed by malate dehydrogenase: H3L91_07125.

Glyoxylate cycle (module M00012, complete in this genome):
1. Acetyl-CoA + Oxaloacetate <=> Citrate. Reaction R00351 (gltA), as in step 1 of module M00009.
2. Citrate => cis-Aconitate. Reaction R01325 (acnB), as in step 2 of module M00009.
3. cis-Aconitate => Isocitrate. Reaction R01900 (acnB), as in step 2 of module M00009.
4. Isocitrate => Glyoxylate. Isocitrate <=> Succinate + Glyoxylate (R00479, EC 4.1.3.1). Catalysed by isocitrate/methylisocitrate lyase: H3L91_07185.
5. Acetyl-CoA + Glyoxylate <=> (S)-Malate. (S)-Malate + CoA <=> Acetyl-CoA + H2O + Glyoxylate (R00472, EC 2.3.3.9). Catalysed by malate synthase: H3L91_07250.
6. (S)-Malate <=> Oxaloacetate. Reaction R00342 (H3L91_07125), as in step 10 of module M00009.

Cysteine biosynthesis, serine => cysteine (module M00021, complete in this genome):
1. L-Serine => O-Acetyl-L-serine. L-Serine + Acetyl-CoA <=> O-Acetyl-L-serine + CoA (R00586, EC 2.3.1.30). Catalysed by serine O-acetyltransferase: cysE (H3L91_10810).
2. O-Acetyl-L-serine + Hydrogen sulfide => L-Cysteine. O-Acetyl-L-serine + Hydrogen sulfide <=> L-Cysteine + Acetate (R00897, EC 2.5.1.47). Catalysed by cysteine synthase: cysK (H3L91_11535).

Phosphate acetyltransferase-acetate kinase pathway, acetyl-CoA => acetate (module M00579, complete in this genome):
1. Acetyl-CoA <=> Acetyl phosphate. Acetyl-CoA + Orthophosphate <=> CoA + Acetyl phosphate (R00230, EC 2.3.1.8). Catalysed by phosphate acetyltransferase: pta (H3L91_09960).
2. Acetyl phosphate <=> Acetate. ATP + Acetate <=> ADP + Acetyl phosphate (R00315, EC 2.7.2.1). Catalysed by acetate kinase: H3L91_11820.

Reductive pentose phosphate cycle (Calvin cycle) (module M00165, partly present):
1. CO2 + D-Ribulose 1,5-bisphosphate => 3-Phospho-D-glycerate. Reaction R00024. No gene is listed for this step.
2. 3-Phospho-D-glycerate <=> 3-Phospho-D-glyceroyl phosphate. ATP + 3-Phospho-D-glycerate <=> ADP + 3-Phospho-D-glyceroyl phosphate (R01512, EC 2.7.2.3). Catalysed by phosphoglycerate kinase: H3L91_09550.
3. 3-Phospho-D-glyceroyl phosphate <=> D-Glyceraldehyde 3-phosphate. D-Glyceraldehyde 3-phosphate + Orthophosphate + NAD+ <=> 3-Phospho-D-glyceroyl phosphate + NADH + H+ (R01061, EC 1.2.1.12). Catalysed by glyceraldehyde 3-phosphate dehydrogenase (phosphorylating): gap (H3L91_01150).
4. D-Glyceraldehyde 3-phosphate <=> Glycerone phosphate (R01015, EC 5.3.1.1). Catalysed by triosephosphate isomerase (TIM): H3L91_06400.
5. D-Glyceraldehyde 3-phosphate + Glycerone phosphate <=> D-Fructose 1,6-bisphosphate. D-Fructose 1,6-bisphosphate <=> Glycerone phosphate + D-Glyceraldehyde 3-phosphate (R01068, EC 4.1.2.13). Catalysed by fructose-bisphosphate aldolase, class II: H3L91_01840.
6. D-Fructose 1,6-bisphosphate => D-Fructose 6-phosphate. D-Fructose 1,6-bisphosphate + H2O <=> D-Fructose 6-phosphate + Orthophosphate (R00762, EC 3.1.3.11). Catalysed by fructose-1,6-bisphosphatase I: H3L91_08615.
7. D-Fructose 6-phosphate + D-Glyceraldehyde 3-phosphate <=> D-Erythrose 4-phosphate + D-Xylulose 5-phosphate. Reaction R01067 (tkt), as in step 8 of module M00004.
8. D-Erythrose 4-phosphate + Glycerone phosphate => Sedoheptulose 1,7-bisphosphate. Sedoheptulose 1,7-bisphosphate <=> Glycerone phosphate + D-Erythrose 4-phosphate (R01829, EC 4.1.2.13). Catalysed by fructose-bisphosphate aldolase, class II: H3L91_01840.
9. From the product of step 7: D-Erythrose 4-phosphate + D-Fructose 6-phosphate <=> Sedoheptulose 7-phosphate + D-Glyceraldehyde 3-phosphate. Reaction R08575 (tal), as in step 7 of module M00004.
10. From the product of step 8: Sedoheptulose 1,7-bisphosphate => Sedoheptulose 7-phosphate. Reaction R01845. No gene is listed for this step.
11. Sedoheptulose 7-phosphate + D-Glyceraldehyde 3-phosphate <=> D-Ribose 5-phosphate + D-Xylulose 5-phosphate. Reaction R01641 (tkt), as in step 6 of module M00004.
12. D-Ribose 5-phosphate <=> D-Ribulose 5-phosphate. Reaction R01056 (rpiA), as in step 5 of module M00004.
13. From the product of step 11: D-Xylulose 5-phosphate <=> D-Ribulose 5-phosphate. Reaction R01529 (rpe), as in step 4 of module M00004.
14. D-Ribulose 5-phosphate => D-Ribulose 1,5-bisphosphate. Reaction R01523. No gene is listed for this step.

Glycolysis (Embden-Meyerhof pathway), glucose => pyruvate (module M00001, partly present):
1. alpha-D-Glucose => alpha-D-Glucose 6-phosphate. Reaction R01786 or R02189 or R09085. No gene is listed for this step.
2. alpha-D-Glucose 6-phosphate <=> D-Fructose 6-phosphate. Reaction R13199 (pgi), as in step 9 of module M00004.
3. D-Fructose 6-phosphate => D-Fructose 1,6-bisphosphate. Reaction R00756 or R05805. No gene is listed for this step.
4. D-Fructose 1,6-bisphosphate <=> Glycerone phosphate + D-Glyceraldehyde 3-phosphate. Reaction R01068 (H3L91_01840), as in step 5 of module M00165.
5. Glycerone phosphate <=> D-Glyceraldehyde 3-phosphate. Reaction R01015 (H3L91_06400), as in step 4 of module M00165.
6. D-Glyceraldehyde 3-phosphate <=> 3-Phospho-D-glyceroyl phosphate. Reaction R01061 (gap), as in step 3 of module M00165.
7. 3-Phospho-D-glyceroyl phosphate <=> 3-Phospho-D-glycerate. Reaction R01512 (H3L91_09550), as in step 2 of module M00165.
8. 3-Phospho-D-glycerate <=> 2-Phospho-D-glycerate. 2-Phospho-D-glycerate <=> 3-Phospho-D-glycerate (R01518, EC 5.4.2.11). Catalysed by 2,3-bisphosphoglycerate-dependent phosphoglycerate mutase: H3L91_10010.
9. 2-Phospho-D-glycerate <=> Phosphoenolpyruvate. 2-Phospho-D-glycerate <=> Phosphoenolpyruvate + H2O (R00658, EC 4.2.1.11). Catalysed by enolase 1/2/3: eno (H3L91_06135).
10. Phosphoenolpyruvate => Pyruvate. Reaction R00200. No gene is listed for this step.

Serine biosynthesis, glycerate-3P => serine (module M00020, partly present):
1. 3-Phospho-D-glycerate => 3-Phosphonooxypyruvate. Reaction R01513. No gene is listed for this step.
2. 3-Phosphonooxypyruvate => O-Phospho-L-serine. O-Phospho-L-serine + 2-Oxoglutarate <=> 3-Phosphonooxypyruvate + L-Glutamate (R04173, EC 2.6.1.52). Catalysed by phosphoserine aminotransferase: serC (H3L91_09130).
3. O-Phospho-L-serine => L-Serine. O-Phospho-L-serine + H2O <=> L-Serine + Orthophosphate (R00582, EC 3.1.3.3). Catalysed by phosphoserine phosphatase: serB (H3L91_09220).

Further reactions:
- Acetyl-CoA => Malonyl-CoA. ATP + Acetyl-CoA + HCO3- <=> ADP + Orthophosphate + Malonyl-CoA (R00742, EC 6.4.1.2). Catalysed by acetyl-CoA carboxylase, biotin carboxylase subunit: accC (H3L91_04055); acetyl-CoA carboxylase carboxyl transferase subunit alpha: H3L91_07410; acetyl-CoA carboxylase carboxyl transferase subunit beta: H3L91_07790; acetyl-CoA carboxylase biotin carboxyl carrier protein: H3L91_04045.
- Pyruvate => Phosphoenolpyruvate. ATP + Pyruvate + H2O <=> AMP + Phosphoenolpyruvate + Orthophosphate (R00199, EC 2.7.9.2). Catalysed by pyruvate, water dikinase: ppsA (H3L91_07325).
- Glycine => L-Serine. 5,10-Methylenetetrahydrofolate + Glycine + H2O <=> Tetrahydrofolate + L-Serine (R00945, EC 2.1.2.1). Catalysed by glycine hydroxymethyltransferase: H3L91_04005.
- Hydroxypyruvate => D-Glycerate. D-Glycerate + NAD+ <=> Hydroxypyruvate + NADH + H+ (R01388, EC 1.1.1.29). Catalysed by glycerate dehydrogenase: H3L91_02190.
- Glycine => Ammonia. Glycine + Tetrahydrofolate + NAD+ <=> 5,10-Methylenetetrahydrofolate + Ammonia + CO2 + NADH + H+ (R01221, EC 1.4.1.27). Catalysed by dihydrolipoyl dehydrogenase: H3L91_02380, lpdA; glycine cleavage system H protein: gcvH (H3L91_04040).
- (S)-Malate <=> Pyruvate. (S)-Malate + NAD+ <=> Pyruvate + CO2 + NADH + H+ (R00214, EC 1.1.1.38). Catalysed by malate dehydrogenase (oxaloacetate-decarboxylating): H3L91_04100.
- Formate + Tetrahydrofolate => 10-Formyltetrahydrofolate. Tetrahydrofolate + Formate + ATP <=> ADP + Orthophosphate + 10-Formyltetrahydrofolate (R00943, EC 6.3.4.3). Catalysed by formate--tetrahydrofolate ligase: H3L91_01085.
- 10-Formyltetrahydrofolate => 5,10-Methenyltetrahydrofolate. 5,10-Methenyltetrahydrofolate + H2O <=> 10-Formyltetrahydrofolate + H+ (R01655, EC 3.5.4.9). Catalysed by methylenetetrahydrofolate dehydrogenase (NADP+) / methenyltetrahydrofolate cyclohydrolase: folD (H3L91_11695).
- 5,10-Methenyltetrahydrofolate => 5,10-Methylenetetrahydrofolate. 5,10-Methylenetetrahydrofolate + NADP+ <=> 5,10-Methenyltetrahydrofolate + NADPH (R01220, EC 1.5.1.5). Catalysed by methylenetetrahydrofolate dehydrogenase (NADP+) / methenyltetrahydrofolate cyclohydrolase: folD.
- 5,10-Methylenetetrahydrofolate => 5-Methyltetrahydrofolate. 5-Methyltetrahydrofolate + NAD+ <=> 5,10-Methylenetetrahydrofolate + NADH + H+ (R07168, EC 1.5.1.54). Catalysed by methylenetetrahydrofolate reductase (NADH): metF (H3L91_09500).
- (S)-Malate <=> Pyruvate + CO2. (S)-Malate + NADP+ <=> Pyruvate + CO2 + NADPH + H+ (R00216, EC 1.1.1.40). Catalysed by malate dehydrogenase (oxaloacetate-decarboxylating)(NADP+): H3L91_07565.
- Dihydrolipoylprotein => Lipoylprotein. Dihydrolipoylprotein + NAD+ <=> Lipoylprotein + NADH + H+ (R03815, EC 1.8.1.4). Catalysed by dihydrolipoyl dehydrogenase: H3L91_02380, lpdA.
- D-Ribose 5-phosphate <=> 5-Phospho-alpha-D-ribose 1-diphosphate. ATP + D-Ribose 5-phosphate <=> AMP + 5-Phospho-alpha-D-ribose 1-diphosphate (R01049, EC 2.7.6.1). Catalysed by ribose-phosphate pyrophosphokinase: H3L91_04850.
- (Z)-But-2-ene-1,2,3-tricarboxylate <=> (2S,3R)-3-Hydroxybutane-1,2,3-tricarboxylate. (2S,3R)-3-Hydroxybutane-1,2,3-tricarboxylate <=> (Z)-But-2-ene-1,2,3-tricarboxylate + H2O (R04425, EC 4.2.1.99). Catalysed by aconitate hydratase 2 / 2-methylisocitrate dehydratase: acnB.
- Pyruvate => Acetyl-CoA. Pyruvate + CoA + NAD+ <=> Acetyl-CoA + CO2 + NADH + H+ (R00209, EC 1.2.1.104). Catalysed by pyruvate dehydrogenase E1 component: aceE (H3L91_06170); dihydrolipoyl dehydrogenase: H3L91_02380, lpdA; pyruvate dehydrogenase E2 component (dihydrolipoyllysine-residue acetyltransferase): aceF (H3L91_06165).
- 2-Oxoglutarate => Succinyl-CoA. 2-Oxoglutarate + CoA + NAD+ <=> Succinyl-CoA + CO2 + NADH + H+ (R08549, EC 1.2.1.105). Catalysed by 2-oxoglutarate dehydrogenase E1 component: H3L91_08555; dihydrolipoyl dehydrogenase: H3L91_02380, lpdA; 2-oxoglutarate dehydrogenase E2 component (dihydrolipoamide succinyltransferase): odhB.
- alpha-D-Glucose 6-phosphate <=> beta-D-Fructose 6-phosphate (R02740, EC 5.3.1.9). Catalysed by glucose-6-phosphate isomerase: pgi.
- L-Serine => Ammonia + Pyruvate. L-Serine <=> Pyruvate + Ammonia (R00220, EC 4.3.1.19). Catalysed by threonine dehydratase: ilvA (H3L91_10600).
- Links beta-D-Glucose and D-Glucono-1,5-lactone. beta-D-Glucose + NAD+ <=> D-Glucono-1,5-lactone + NADH + H+ (R01520, EC 1.1.1.47). Catalysed by glucose 1-dehydrogenase: H3L91_02930.
- Links beta-D-Glucose and D-Glucono-1,5-lactone. beta-D-Glucose + NADP+ <=> D-Glucono-1,5-lactone + NADPH + H+ (R01521, EC 1.1.1.47). Catalysed by glucose 1-dehydrogenase: H3L91_02930.

Modules complete in this genome:
- Cysteine biosynthesis, serine => cysteine (M00021)
- Citrate cycle, first carbon oxidation, oxaloacetate => 2-oxoglutarate (M00010)
- Citrate cycle, second carbon oxidation, 2-oxoglutarate => oxaloacetate (M00011)
- Glyoxylate cycle (M00012)
- Pentose phosphate pathway (Pentose phosphate cycle) (M00004)
- PRPP biosynthesis, ribose-5P => PRPP (M00005)
- Pentose phosphate pathway, oxidative phase, glucose-6P => ribulose-5P (M00006)
- Pentose phosphate pathway, non-oxidative phase, fructose-6P => ribose-5P (M00007)
- Citrate cycle (TCA cycle, Krebs cycle) (M00009)
- Phosphate acetyltransferase-acetate kinase pathway, acetyl-CoA => acetate (M00579)
- Pyruvate oxidation, pyruvate => acetyl-CoA (M00307)
